Cell wall biosynthesis in Escherichia coli 2780750
Subsystem of AGORA2 Escherichia coli 2780750, a genome-scale metabolic model of Escherichia coli 2780750, version 2.01. It holds 39 reactions and 39 genes.

1. R07384 (CDPEAS)
   CMP + 2 H+ + Plasmenylethanolamine <-> 1-Alkenyl-2-acylglycerol + CDP-ethanolamine(1-)  (cytosol)
   Genes: WP_000964131.1 or EC2780750_RS00975

2. Ethanolamine ammonia-lyase (ETHAAL), EC 4.3.1.7
   Ethanolamine -> Acetaldehyde + Ammonium  (cytosol)
   Genes: (EC2780750_RS13420 or WP_001464560.1) or (WP_000372367.1 or EC2780750_RS13415) or (EC2780750_RS08220 or WP_000423729.1)

3. Ethanolamine phosphorylase (ETHAP), EC 4.99.1.-
   Ethanolamine + phosphate -> (2-Aminoethyl)phosphonate + Hydrogen peroxide  (cytosol)
   Genes: EC2780750_RS18535

4. glucosamine-1-phosphate N-acetyltransferase (G1PACT), EC 2.3.1.157
   Acetyl-CoA + D-Glucosamine 1-phosphate -> N-Acetyl-D-glucosamine 1-phosphate + CoA + H+  (cytosol)
   Genes: 1116015.3.4059_5_4.peg

5. glutamine synthetase (uaaAgld) (GLNSP1), EC 6.3.1.2
   ATP + Ammonium + Undecaprenyl-diphospho-N-acetylmuramoyl-(N-acetylglucosamine)-L-alanyl-D-glutamyl-L-lysyl-D-alanyl-D-alanine -> ADP + H+ + phosphate + Undecaprenyl-diphospho-N-acetylmuramoyl-(N-acetylglucosamine)-L-alanyl-D-glutaminyl-L-lysyl-D-alanyl-D-alanine  (cytosol)
   Genes: EC2780750_RS21200

6. 3-hydroxybutyryl-CoA dehydrogenase (HBCD), EC 1.1.1.157
   3-hydroxyadipyl-CoA + NAD+ -> 2 H+ + NADH + 3-Oxoadipyl-CoA  (cytosol)

7. Hexadecanoyl(palmitoyl)-glycerol-3-phosphate O-acyltransferase (HDG3PACT)
   Glycerol 3-phosphate + fa6coa,Iso-C16:0 CoA Isohexadecanoyl-CoA <-> 1-hexadecanoyl-sn-glycerol 3-phosphate + CoA  (cytosol)
   Genes: (EC2780750_RS22225 or WP_001481815.1) or (EC2780750_RS06085 and EC2780750_RS16725)

8. phosphoglucosamine mutase (PGAMT), EC 5.4.2.10
   D-Glucosamine 1-phosphate <-> D-Glucosamine 6-phosphate  (cytosol)
   Genes: 1116015.3.3479_3.peg

9. Stearoyl-glycerol-3-phosphate O-acyltransferase (SGAT)
   Glycerol 3-phosphate + Stearoyl-CoA (n-C18:0CoA) -> 1-octadecanoyl-sn-glycerol 3-phosphate + CoA  (cytosol)
   Genes: (EC2780750_RS22225 or WP_001481815.1) or (EC2780750_RS16725 and EC2780750_RS06085)

10. Tetradecanoyl-CoA(myristoyl)-glycerol-3-phosphate O-acyltransferase (TDG3PACT)
   Glycerol 3-phosphate + Tetradecanoyl-CoA (n-C14:0CoA) <-> 1-tetradecanoyl-sn-glycerol 3-phosphate + CoA  (cytosol)
   Genes: (EC2780750_RS22225 or WP_001481815.1) or (EC2780750_RS06085 and EC2780750_RS16725)

11. dTDP-4-amino-4,6-dideoxy-D-glucose transaminase (TDPAGTA), EC 2.6.1.59
   dTDP-4-dehydro-6-deoxy-alpha-D-glucose(2-) + L-glutamate -> 2-Oxoglutarate + dTDP-4-amino-4,6-dideoxy-D-galactose  (cytosol)
   Genes: EC2780750_RS20805

12. dTDP-4-amino-4,6-dideoxy-D-glucose acetyltransferase (TDPADGAT), EC 2.3.1.210
   Acetyl-CoA + dTDP-4-amino-4,6-dideoxy-D-galactose -> CoA + dTDP-4-acetamido-4,6-dideoxy-D-galactose + H+  (cytosol)
   Genes: EC2780750_RS20800

13. DTDP-4-Dehydrorhamnose 3, 5-Epimerase (TDPDRE), EC 5.1.3.13
   dTDP-4-dehydro-6-deoxy-alpha-D-glucose(2-) -> dTDP-4-dehydro-6-deoxy-L-mannose(2-)  (cytosol)
   Genes: EC2780750_RS11330 or WP_001567695.1

14. myristoyl-lipoteichoic acid synthesis (n=24), linked, N-acetylglucosamine substituted (TECA5S140), EC 2.7.8.-
   Myristoyllipoteichoic acid (n=24), linked, unsubstituted + 24 UDP-N-acetyl-alpha-D-glucosamine(2-) <-> 24 H+ + Myristoyllipoteichoic acid (n=24), linked, N-acetyl-D-glucosamine + 24 UDP  (cytosol)
   Genes: EC2780750_RS20770

15. palmitoyl-lipoteichoic acid synthesis (n=24), linked, N-acetylglucosamine substituted (TECA5S160), EC 2.7.8.-
   Palmitoyllipoteichoic acid (n=24), linked, unsubstituted + 24 UDP-N-acetyl-alpha-D-glucosamine(2-) <-> 24 H+ + Palmitoyllipoteichoic acid (n=24), linked, N-acetyl-D-glucosamine + 24 UDP  (cytosol)
   Genes: EC2780750_RS20770

16. stearoyl-lipoteichoic acid synthesis (n=24), linked, N-acetylglucosamine substituted (TECA5S180), EC 2.7.8.-
   Stearoyllipoteichoic acid (n=24), linked, unsubstituted + 24 UDP-N-acetyl-alpha-D-glucosamine(2-) <-> 24 H+ + Stearoyllipoteichoic acid (n=24), linked, N-acetyl-D-glucosamine + 24 UDP  (cytosol)
   Genes: EC2780750_RS20770

17. anteisopentadecanoyl-lipoteichoic acid synthesis (n=24), linked, N-acetylglucosamine substituted (TECA5SAI15), EC 2.7.8.-
   Anteisopentadecanoyllipoteichoic acid (n=24), linked, unsubstituted + 24 UDP-N-acetyl-alpha-D-glucosamine(2-) <-> Anteisopentadecanoyllipoteichoic acid (n=24), linked, N-acetyl-D-glucosamine + 24 H+ + 24 UDP  (cytosol)
   Genes: EC2780750_RS20770

18. anteisoheptadecanoyl-lipoteichoic acid synthesis (n=24), linked, N-acetylglucosamine substituted (TECA5SAI17), EC 2.7.8.-
   Anteisoheptadecanoyllipoteichoic acid (n=24), linked, unsubstituted + 24 UDP-N-acetyl-alpha-D-glucosamine(2-) <-> Anteisoheptadecanoyllipoteichoic acid (n=24), linked, N-acetyl-D-glucosamine + 24 H+ + 24 UDP  (cytosol)
   Genes: EC2780750_RS20770

19. isotetradecanoyl-lipoteichoic acid synthesis (n=24), linked, N-acetylglucosamine substituted (TECA5SI14), EC 2.7.8.-
   Isotetradecanoyllipoteichoic acid (n=24), linked, unsubstituted + 24 UDP-N-acetyl-alpha-D-glucosamine(2-) <-> 24 H+ + Isotetradecanoyllipoteichoic acid (n=24), linked, N-acetyl-D-glucosamine + 24 UDP  (cytosol)
   Genes: EC2780750_RS20770

20. isopentadecanoyl-lipoteichoic acid synthesis (n=24), linked, N-acetylglucosamine substituted (TECA5SI15), EC 2.7.8.-
   Isopentadecanoyllipoteichoic acid (n=24), linked, unsubstituted + 24 UDP-N-acetyl-alpha-D-glucosamine(2-) <-> 24 H+ + Isopentadecanoyllipoteichoic acid (n=24), linked, N-acetyl-D-glucosamine + 24 UDP  (cytosol)
   Genes: EC2780750_RS20770

21. isohexadecanoyl-lipoteichoic acid synthesis (n=24), linked, N-acetylglucosamine substituted (TECA5SI16), EC 2.7.8.-
   Isohexadecanoyllipoteichoic acid (n=24), linked, unsubstituted + 24 UDP-N-acetyl-alpha-D-glucosamine(2-) <-> 24 H+ + Isohexadecanoyllipoteichoic acid (n=24), linked, N-acetyl-D-glucosamine + 24 UDP  (cytosol)
   Genes: EC2780750_RS20770

22. isoheptadecanoyl-lipoteichoic acid synthesis (n=24), linked, N-acetylglucosamine substituted (TECA5SI17), EC 2.7.8.-
   Isoheptadecanoyllipoteichoic acid (n=24), linked, unsubstituted + 24 UDP-N-acetyl-alpha-D-glucosamine(2-) <-> 24 H+ + Isoheptadecanoyllipoteichoic acid (n=24), linked, N-acetyl-D-glucosamine + 24 UDP  (cytosol)
   Genes: EC2780750_RS20770

23. UDP-N-acetylenolpyruvoylglucosamine reductase (UAPGR), EC 1.1.1.158
   H+ + NADPH + UDP-N-acetyl-3-O-(1-carboxyvinyl)-D-glucosamine -> NADP+ + UDP-N-acetylmuramate  (cytosol)
   Genes: EC2780750_RS24820 or WP_001016693.1

24. UDP-N-acetylmuramoyl-L-alanine synthetase (UAMAS), EC 6.3.2.8
   L-alanine + ATP + UDP-N-acetylmuramate -> ADP + H+ + phosphate + UDP-N-acetylmuramoyl-L-alanine  (cytosol)
   Genes: EC2780750_RS00995 or (WP_000044868.1 or WP_000919226.1)

25. UDP-N-acetylmuramoyl-L-alanyl-D-glutamate synthetase (UAMAGS), EC 6.3.2.9
   ATP + D-Glutamate + UDP-N-acetylmuramoyl-L-alanine -> ADP + H+ + phosphate + UDP-N-acetylmuramoyl-L-alanyl-D-glutamate  (cytosol)
   Genes: EC2780750_RS00980

26. UDP-N-acetylmuramoyl-L-alanyl-D-glutamate:L-lysine ligase (AMAGLL)
   ATP + L-lysine + UDP-N-acetylmuramoyl-L-alanyl-D-glutamate <-> ADP + H+ + phosphate + UDP-N-acetylmuramoyl-L-alanyl-alpha-D-glutamyl-L-lysine  (cytosol)
   Genes: WP_000192748.1 or EC2780750_RS15865

27. UDP-N-acetylmuramoyl-L-alanyl-D-glutamyl-meso-2,6-diaminopimelate synthetase (UAAGDS), EC 6.3.2.13
   meso-2,6-Diaminoheptanedioate + ATP + UDP-N-acetylmuramoyl-L-alanyl-D-glutamate -> ADP + H+ + phosphate + UDP-N-acetylmuramoyl-L-alanyl-D-gamma-glutamyl-meso-2,6-diaminopimelate  (cytosol)
   Genes: EC2780750_RS00965

28. UDP-N-acetylmuramoyl-L-alanyl-D-glutamyl-meso-2,6-diaminopimeloyl-D-alanyl-D-alanine synthetase (UGMDDS), EC 6.3.2.15
   D-Alanyl-D-alanine + ATP + UDP-N-acetylmuramoyl-L-alanyl-D-gamma-glutamyl-meso-2,6-diaminopimelate -> ADP + H+ + phosphate + UDP-N-acetylmuramoyl-L-alanyl-D-glutamyl-meso-2,6-diaminopimeloyl-D-alanyl-D-alanine  (cytosol)

29. phospho-N-acetylmuramoyl-pentapeptide-transferase (meso-2,6-diaminopimelate) (PAPPT3), EC 2.7.8.13
   Undecaprenyl phosphate + UDP-N-acetylmuramoyl-L-alanyl-D-glutamyl-meso-2,6-diaminopimeloyl-D-alanyl-D-alanine -> Undecaprenyl-diphospho-N-acetylmuramoyl-L-alanyl-D-glutamyl-meso-2,6-diaminopimeloyl-D-alanyl-D-alanine + UMP  (cytosol)
   Genes: EC2780750_RS00975 or WP_000964131.1

30. UDP-N-acetylglucosamine-N-acetylmuramyl-(pentapeptide)pyrophosphoryl-undecaprenol N-acetylglucosamine transferase (UAGPT3), EC 2.4.1.227
   UDP-N-acetyl-alpha-D-glucosamine(2-) + Undecaprenyl-diphospho-N-acetylmuramoyl-L-alanyl-D-glutamyl-meso-2,6-diaminopimeloyl-D-alanyl-D-alanine -> H+ + Undecaprenyl-diphospho-N-acetylmuramoyl-(N-acetylglucosamine)-L-ala-D-glu-meso-2,6-diaminopimeloyl-D-ala-D-ala + UDP  (cytosol)
   Genes: WP_000016559.1 or EC2780750_RS00990

31. glutamine synthetase (uaagmda) (GLNSP3), EC 6.3.1.2
   ATP + Ammonium + Undecaprenyl-diphospho-N-acetylmuramoyl-(N-acetylglucosamine)-L-ala-D-glu-meso-2,6-diaminopimeloyl-D-ala-D-ala -> ADP + H+ + phosphate + Undecaprenyl-diphospho-N-acetylmuramoyl-(N-acetylglucosamine)-L-alanyl-D-glutaminyl-meso-2,6-diaminopimeloyl-D-alanyl-D-alanine  (cytosol)
   Genes: EC2780750_RS21200

32. Peptidoglycan subunit synthesis (PEPGLY)
   Peptidoglycan polymer (n-1 subunits) + H+ + Undecaprenyl-diphospho-N-acetylmuramoyl-(N-acetylglucosamine)-L-ala-D-glu-meso-2,6-diaminopimeloyl-D-ala-D-ala -> Peptidoglycan polymer (n subunits) + CO2 + Undecaprenyl diphosphate  (cytosol)
   Genes: EC2780750_RS01290 or EC2780750_RS18670

33. undecaprenyl-diphosphatase (UDCPDP), EC 3.6.1.27
   H2O + Undecaprenyl diphosphate -> H+ + phosphate + Undecaprenyl phosphate  (cytosol)
   Genes: WP_000892317.1 or WP_001305111.1 or EC2780750_RS16715

34. UDP-N-acetylglucosamine:undecaprenylphosphate N-acetylglucosamine -1-phosphate transferase (ACGAMT), EC 2.7.8.33
   UDP-N-acetyl-alpha-D-glucosamine(2-) + Undecaprenyl phosphate -> UMP + Undecaprenyl diphospho N-acetyl-glucosamine  (cytosol)
   Genes: EC2780750_RS20770

35. phospho-N-acetylmuramoyl-pentapeptide-transferase (gamma-glutamate) (PAPPT2), EC 2.7.8.13
   UDP-N-acetylmuramoyl-L-alanyl-gamma-D-glutamyl-L-lysyl-D-alanyl-D-alanine + Undecaprenyl phosphate -> Undecaprenyl-diphospho-N-acetylmuramoyl-L-alanyl-gamma-D-glutamyl-L-lysyl-D-alanyl-D-alanine + UMP  (cytosol)
   Genes: WP_000964131.1 or EC2780750_RS00975

36. UDP-N-acetylglucosamine-N-acetylmuramyl-(pentapeptide)pyrophosphoryl-undecaprenol N-acetylglucosamine transferase (UAGPT2), EC 2.4.1.227
   Undecaprenyl-diphospho-N-acetylmuramoyl-L-alanyl-gamma-D-glutamyl-L-lysyl-D-alanyl-D-alanine + UDP-N-acetyl-alpha-D-glucosamine(2-) -> H+ + Undecaprenyl-diphospho-N-acetylmuramoyl-(N-acetylglucosamine)-L-alanyl-gamma-D-glutamyl-L-lysyl-D-alanyl-D-alanine + UDP  (cytosol)
   Genes: WP_000016559.1 or EC2780750_RS00990

37. glutamine synthetase (uaaGgla) (GLNSP2), EC 6.3.1.2
   ATP + Ammonium + Undecaprenyl-diphospho-N-acetylmuramoyl-(N-acetylglucosamine)-L-alanyl-gamma-D-glutamyl-L-lysyl-D-alanyl-D-alanine -> ADP + H+ + phosphate + Undecaprenyl-diphospho-N-acetylmuramoyl-(N-acetylglucosamine)-L-alanyl-D-isoglutaminyl-L-lysyl-D-alanyl-D-alanine  (cytosol)
   Genes: EC2780750_RS21200

38. Undecaprenyl diphosphate synthase (UDCPDPS), EC 2.5.1.31
   Farnesyl diphosphate + 8 Isopentenyl diphosphate -> 8 Diphosphate + Undecaprenyl diphosphate  (cytosol)
   Genes: EC2780750_RS01405

39. URFGTT, EC 2.1.1.-
   2-Octaprenyl-6-methoxy-1,4-benzoquinone + S-Adenosyl-L-methionine -> 2-Octaprenyl-3-methyl-6-methoxy-1,4-benzoquinone + S-Adenosyl-L-homocysteine + H+  (cytosol)
   Genes: 1116015.3.4152_13.peg